HB (cumbof/muODE): L-aspartate degradation III (anaerobic)
Organism: an organism or community that the file does not name
4 reactions and 6 genes.

1. L-Glutamate:ammonia ligase (ADP-forming) (rxn00187_c0), EC 6.3.1.2
   ATP + L-Glutamate + NH3 => Phosphate + H+ + ADP + L-Glutamine  (cytosol)
   Genes: DS996842_1_240 or DS996842_1_274 or DS996842_1_275

2. L-Aspartate ammonia-lyase (rxn00347_c0), EC 4.3.1.1
   L-Aspartate => NH3 + Fumarate  (cytosol)
   Genes: DS996839_1_83 or DS996842_1_276 or DS996844_1_86

3. glutamine synthetase, putative (rxn31278_c0), EC 6.3.1.2
   ATP + NH3 + Undecaprenyl-diphospho-N-acetylmuramoyl-(N-acetylglucosamine)-L-alanyl-D-glutamyl-L-lysyl-D-alanyl-D-alanine => Phosphate + H+ + ADP + Undecaprenyl-diphospho-N-acetylmuramoyl-(N-acetylglucosamine)-L-alanyl-D-glutaminyl-L-lysyl-D-alanyl-D-alanine  (cytosol)
   Genes: DS996842_1_240 or DS996842_1_274 or DS996842_1_275

4. glutamine synthetase, putative (rxn31279_c0), EC 6.3.1.2
   ATP + NH3 + Undecaprenyl-diphospho-N-acetylmuramoyl--N-acetylglucosamine-L-ala-D-glu-meso-2-6-diaminopimeloyl-D-ala-D-ala => Phosphate + H+ + ADP + Undecaprenyl-diphospho-N-acetylmuramoyl-(N-acetylglucosamine)-L-alanyl-D-glutaminyl-meso-2,6-diaminopimeloyl-D-alanyl-D-alanine  (cytosol)
   Genes: DS996842_1_240 or DS996842_1_274 or DS996842_1_275